iMM904 (cselig/COBRApy_tools), a genome-scale metabolic model of Saccharomyces cerevisiae S288C: subsystems with one or two reactions

- 1 3 beta D Glucan + H2O => D Glucose in the cytosol. Endo 1 3 beta glucan glucohydrase (EC 3.2.1.58), encoded by BGL2 [YGR282C].
- 1 3 beta D Glucan + H2O => D Glucose in the extra_organism. Exo 1 3 beta glucan glucohydrase (EC 3.2.1.58), encoded by SPR1 [YOR190W] or EXG2 [YDR261C] or EXG1 [YLR300W].
Subsystem: Starch and Sucrose Metabolism

- L Asparagine + H2O => L Aspartate + Ammonium in the cytosol. L asparaginase (EC 3.5.1.1), encoded by ASP1 [YDR321W].
- L Asparagine + H2O => L Aspartate + Ammonium in the extra_organism. L asparaginase extracellular (EC 3.5.1.1), encoded by ASP3-4 [YLR160C] or ASP3-3 [YLR158C] or ASP3-2 [YLR157C] or ASP3-1 [YLR155C].
Subsystem: Asparagine metabolism

- S Formylglutathione + H2O <=> Formate + Reduced glutathione + H in the cytosol. S Formylglutathione hydralase (EC 3.1.2.12), encoded by YJL068C.
- Formate + NAD+ => CO2 + Nicotinamide adenine dinucleotide reduced in the cytosol. formate dehydrogenase (EC 1.2.1.2), encoded by FDH1 [YOR388C] or FDH2 [YPL275W] or YPL276W.
Subsystem: Methane Metabolism

- Acetyl CoA + Glyoxylate + H2O => CoA + H + L Malate in the cytosol. malate synthase (EC 4.1.3.2), encoded by DAL7 [YIR031C] or MLS1 [YNL117W].
Subsystem: Anaplerotic Reactions

- 2 Oxoglutarate + O2 + Taurine => Aminoacetaldehyde + CO2 + H + Sulfite + Succinate in the cytosol. Taurine dioxygenase (EC 1.14.11.17), encoded by JLP1 [YLL057C].
Subsystem: Taurine Metabolism